P3_C5 (Mvgnu/glyclact): Transport, Inner Membrane (part 1 of 2)
Organism: an organism or community that the file does not name
215 reactions and 139 genes.
The model file names no subsystems; reactions are grouped by the subsystem or pathway that their identifiers have in BiGG, VMH, KEGG or MetaCyc, so a group may be only a fragment of its pathway.

reaction | equation | compartment | EC | gene rule | PMID
1,2 diacylglycerol transport via flipping (periplasm to cytoplasm, n-C12:0) | 1,2-Diacyl-sn-glycerol (didodecanoyl, n-C12:0) [periplasm] -> 1,2-Diacyl-sn-glycerol (didodecanoyl, n-C12:0) [cytosol] | several | - | - | -
1,2 diacylglycerol transport via flipping (periplasm to cytoplasm, n-C14:0) | 1,2-Diacyl-sn-glycerol (ditetradecanoyl, n-C14:0) [periplasm] -> 1,2-Diacyl-sn-glycerol (ditetradecanoyl, n-C14:0) [cytosol] | several | - | - | -
1,2 diacylglycerol transport via flipping (periplasm to cytoplasm, n-C16:0) | 1,2-Diacyl-sn-glycerol (dihexadecanoyl, n-C16:0) [periplasm] -> 1,2-Diacyl-sn-glycerol (dihexadecanoyl, n-C16:0) [cytosol] | several | - | - | -
1,2 diacylglycerol transport via flipping (periplasm to cytoplasm, n-C18:0) | 1,2-Diacyl-sn-glycerol (dioctadecanoyl, n-C18:0) [periplasm] -> 1,2-Diacyl-sn-glycerol (dioctadecanoyl, n-C18:0) [cytosol] | several | - | - | -
1,2 diacylglycerol transport via flipping (periplasm to cytoplasm, n-C18:1) | 1,2-Diacyl-sn-glycerol (dioctadec-11-enoyl, n-C18:1) [periplasm] -> 1,2-Diacyl-sn-glycerol (dioctadec-11-enoyl, n-C18:1) [cytosol] | several | - | - | -
1,4-alpha-D-glucan transport via ABC system (periplasm) | 1,4-alpha-D-glucan [periplasm] + ATP [cytosol] + H2O [cytosol] -> 1,4-alpha-D-glucan [cytosol] + ADP [cytosol] + H+ [cytosol] + Phosphate [cytosol] | several | - | BDJHCADA_05539 | -
2 5 diketo D gluconate transport via proton symport  reversible  periplasm | 2,5-diketo-D-gluconate [periplasm] + H+ [periplasm] -> 2,5-diketo-D-gluconate [cytosol] + H+ [cytosol] | several | - | - | -
2-Acyl-sn-glycero-3-phosphatidate (n-C14:1) transporter via facilitated diffusion (periplasm) | 2-tetradec-7-enoyl-sn-glycerol 3-phosphate [periplasm] -> 2-tetradec-7-enoyl-sn-glycerol 3-phosphate [cytosol] | several | - | - | -
2-Acyl-sn-glycero-3-phosphatidate (n-C16:1) transporter via facilitated diffusion (periplasm) | 2-hexadec-9-enoyl-sn-glycerol 3-phosphate [periplasm] -> 2-hexadec-9-enoyl-sn-glycerol 3-phosphate [cytosol] | several | - | - | -
2-Acyl-sn-glycero-3-phosphoethanolamine (n-C12:0) transporter via facilitated diffusion (periplasm) | 2-Acyl-sn-glycero-3-phosphoethanolamine (n-C12:0) [periplasm] -> 2-Acyl-sn-glycero-3-phosphoethanolamine (n-C12:0) [cytosol] | several | - | - | -
2-Acyl-sn-glycero-3-phosphoethanolamine (n-C14:1) transporter via facilitated diffusion (periplasm) | 2-Acyl-sn-glycero-3-phosphoethanolamine (n-C14:1) [periplasm] -> 2-Acyl-sn-glycero-3-phosphoethanolamine (n-C14:1) [cytosol] | several | - | - | -
2-Acyl-sn-glycero-3-phosphoethanolamine (n-C16:1) transporter via facilitated diffusion (periplasm) | 2-Acyl-sn-glycero-3-phosphoethanolamine (n-C16:1) [periplasm] -> 2-Acyl-sn-glycero-3-phosphoethanolamine (n-C16:1) [cytosol] | several | - | - | -
2-Acyl-sn-glycero-3-phosphoethanolamine (n-C18:1) transporter via facilitated diffusion (periplasm) | 2-Acyl-sn-glycero-3-phosphoethanolamine (n-C18:1) [periplasm] -> 2-Acyl-sn-glycero-3-phosphoethanolamine (n-C18:1) [cytosol] | several | - | - | -
2-Acyl-sn-glycero-3-phosphoglycerol (n-C12:0) transporter via facilitated diffusion (periplasm) | 2-Acyl-sn-glycero-3-phosphoglycerol (n-C12:0) [periplasm] -> 2-Acyl-sn-glycero-3-phosphoglycerol (n-C12:0) [cytosol] | several | - | - | -
2-Acyl-sn-glycero-3-phosphoglycerol (n-C14:0) transporter via facilitated diffusion (periplasm) | 2-Acyl-sn-glycero-3-phosphoglycerol (n-C14:0) [periplasm] -> 2-Acyl-sn-glycero-3-phosphoglycerol (n-C14:0) [cytosol] | several | - | - | -
2-Acyl-sn-glycero-3-phosphoglycerol (n-C14:1) transporter via facilitated diffusion (periplasm) | 2-Acyl-sn-glycero-3-phosphoglycerol (n-C14:1) [periplasm] -> 2-Acyl-sn-glycero-3-phosphoglycerol (n-C14:1) [cytosol] | several | - | - | -
2-Acyl-sn-glycero-3-phosphoglycerol (n-C16:1) transporter via facilitated diffusion (periplasm) | 2-Acyl-sn-glycero-3-phosphoglycerol (n-C16:1) [periplasm] -> 2-Acyl-sn-glycero-3-phosphoglycerol (n-C16:1) [cytosol] | several | - | - | -
2-Acyl-sn-glycero-3-phosphoglycerol (n-C18:0) transporter via facilitated diffusion (periplasm) | 2-Acyl-sn-glycero-3-phosphoglycerol (n-C18:0) [periplasm] -> 2-Acyl-sn-glycero-3-phosphoglycerol (n-C18:0) [cytosol] | several | - | - | -
2-Acyl-sn-glycero-3-phosphoglycerol (n-C18:1) transporter via facilitated diffusion (periplasm) | 2-Acyl-sn-glycero-3-phosphoglycerol (n-C18:1) [periplasm] -> 2-Acyl-sn-glycero-3-phosphoglycerol (n-C18:1) [cytosol] | several | - | - | -
2-oxobutanoate transport out via proton symport (periplasm) | 2-Oxobutanoate [periplasm] + H+ [periplasm] -> 2-Oxobutanoate [cytosol] + H+ [cytosol] | several | - | - | -
4-hydroxybenzoate transport out via antiporter | 4-Hydroxybenzoate [cytosol] + H+ [periplasm] -> 4-Hydroxybenzoate [periplasm] + H+ [cytosol] | several | - | - | -
4 hydroxyphenylacetate transport in via proton symport periplasm | 4 Hydroxyphenylacetic acid C8H8O3 [periplasm] + H+ [periplasm] -> 4 Hydroxyphenylacetic acid C8H8O3 [cytosol] + H+ [cytosol] | several | - | - | -
4 Oxopentanoate transport via Na symport | 4 Oxopentanoate [periplasm] + Sodium [periplasm] -> 4 Oxopentanoate [cytosol] + Sodium [cytosol] | several | - | - | -
4-aminobutyrate transport in via proton symport (periplasm) | 4-Aminobutanoate [periplasm] + H+ [periplasm] -> 4-Aminobutanoate [cytosol] + H+ [cytosol] | several | - | BDJHCADA_00357 | -
N-Acetyl-D-glucosamine transport via PEP:Pyr PTS  (periplasm) | N-Acetyl-D-glucosamine [periplasm] + Phosphoenolpyruvate [cytosol] -> N-Acetyl-D-glucosamine 6-phosphate [cytosol] + Pyruvate [cytosol] | several | - | BDJHCADA_02652 or (BDJHCADA_02370 and BDJHCADA_02652) or (BDJHCADA_02370 and BDJHCADA_02653) | -
N-acetyl-D-mannosamine transport via PTS  (periplasm) | N-Acetyl-D-mannosamine [periplasm] + Phosphoenolpyruvate [cytosol] -> N-Acetyl-D-mannosamine 6-phosphate [cytosol] + Pyruvate [cytosol] | several | - | BDJHCADA_02370 | -
N-acetylneuraminate proton symport (periplasm) | N-Acetylneuraminate [periplasm] + H+ [periplasm] -> N-Acetylneuraminate [cytosol] + H+ [cytosol] | several | - | BDJHCADA_00332 | -
O-Acetyl-L-serine export via facilitated transport | O-Acetyl-L-serine [cytosol] -> O-Acetyl-L-serine [periplasm] | several | - | BDJHCADA_00541 or BDJHCADA_01047 or BDJHCADA_01671 or BDJHCADA_01707 | -
Acetate reversible transport via proton symport (periplasm) | Acetate [periplasm] + H+ [periplasm] -> Acetate [cytosol] + H+ [cytosol] | several | - | BDJHCADA_01085 | -
Adenine transport via proton symport (reversible) (periplasm) | Adenine [periplasm] + H+ [periplasm] -> Adenine [cytosol] + H+ [cytosol] | several | - | BDJHCADA_05083 | -
AEP transport via ABC system periplasm | 2-Aminoethylphosphonate [periplasm] + ATP [cytosol] + H2O [cytosol] -> 2-Aminoethylphosphonate [cytosol] + ADP [cytosol] + H+ [cytosol] + Phosphate [cytosol] | several | - | BDJHCADA_04568 or (BDJHCADA_04002 and BDJHCADA_04004) or (BDJHCADA_05429 and BDJHCADA_05430) | -
D-alanyl-D-alanine (DalaDala) transport via ABC system (periplasm) | D-Alanyl-D-alanine [periplasm] + ATP [cytosol] + H2O [cytosol] -> ADP [cytosol] + D-Alanyl-D-alanine [cytosol] + H+ [cytosol] + Phosphate [cytosol] | several | - | (BDJHCADA_04025 and BDJHCADA_06350) or (BDJHCADA_01785 and BDJHCADA_01786 and BDJHCADA_01841) or (BDJHCADA_01785 and BDJHCADA_01786 and BDJHCADA_04027) or (BDJHCADA_01786 and BDJHCADA_01841 and BDJHCADA_05515) or (BDJHCADA_01839 and BDJHCADA_01840 and BDJHCADA_05515) or (BDJHCADA_04025 and BDJHCADA_04026 and BDJHCADA_06350) or (BDJHCADA_01785 and BDJHCADA_01786 and BDJHCADA_01841 and BDJHCADA_04026) or (BDJHCADA_01786 and BDJHCADA_04026 and BDJHCADA_04027 and BDJHCADA_05515) or (BDJHCADA_01839 and BDJHCADA_01840 and BDJHCADA_05512 and BDJHCADA_05515) or (BDJHCADA_01839 and BDJHCADA_01840 and BDJHCADA_05515 and BDJHCADA_06353) | -
D-allose transport via ABC system (periplasm) | D-Allose [periplasm] + ATP [cytosol] + H2O [cytosol] -> ADP [cytosol] + D-Allose [cytosol] + H+ [cytosol] + Phosphate [cytosol] | several | - | BDJHCADA_00537 and BDJHCADA_04116 | -
Arbutin transport via PEP:Pyr PTS (periplasm) | Arbutin [periplasm] + Phosphoenolpyruvate [cytosol] -> Arbutin 6-phosphate [cytosol] + Pyruvate [cytosol] | several | - | BDJHCADA_02370 or (BDJHCADA_02370 and BDJHCADA_02652) or (BDJHCADA_02370 and BDJHCADA_03825) | -
L-ascorbate transport via PEP:Pyr PTS (periplasm) | L-Ascorbate [periplasm] + Phosphoenolpyruvate [cytosol] -> L-ascorbate-6-phosphate [cytosol] + Pyruvate [cytosol] | several | - | BDJHCADA_02370 | -
L-asparagine reversible transport via proton symport (periplasm) | L-Asparagine [periplasm] + H+ [periplasm] -> L-Asparagine [cytosol] + H+ [cytosol] | several | - | BDJHCADA_00357 | -
Arsenite efflux via ATP hydrolysis (periplasm) | Arsenite [cytosol] + ATP [cytosol] + H2O [cytosol] -> ADP [cytosol] + Arsenite [periplasm] + H+ [cytosol] + Phosphate [cytosol] | several | 3.6.3.16 | BDJHCADA_04434 | -
Arsenate reversible transport via symport (periplasm) | Arsenate [periplasm] + H+ [periplasm] -> Arsenate [cytosol] + H+ [cytosol] | several | - | - | -
Beta-alanine transport in via proton symport (periplasm) | Beta-Alanine [periplasm] + H+ [periplasm] -> Beta-Alanine [cytosol] + H+ [cytosol] | several | - | BDJHCADA_00893 | -
Bicarbonate transport via ABC system (periplasm) | ATP [cytosol] + H2O [cytosol] + Bicarbonate [periplasm] -> ADP [cytosol] + H+ [cytosol] + Bicarbonate [cytosol] + Phosphate [cytosol] | several | - | BDJHCADA_04007 | -
Butanol transport via proton symport (periplasm) | Butanol [periplasm] + H+ [periplasm] -> Butanol [cytosol] + H+ [cytosol] | several | - | - | -
Butanesulfonate transport via ABC system (periplasm) | ATP [cytosol] + Butanesulfonate [periplasm] + H2O [cytosol] -> ADP [cytosol] + Butanesulfonate [cytosol] + H+ [cytosol] + Phosphate [cytosol] | several | - | BDJHCADA_04006 or BDJHCADA_05037 or (BDJHCADA_00714 and BDJHCADA_05340) or (BDJHCADA_04006 and BDJHCADA_04007) or (BDJHCADA_04006 and BDJHCADA_05036) or (BDJHCADA_04006 and BDJHCADA_05339) or (BDJHCADA_04549 and BDJHCADA_05037) | -
Benzyl alcohol transport in via proton symport (periplasm) | Benzyl alcohol [periplasm] + H+ [periplasm] -> Benzyl alcohol [cytosol] + H+ [cytosol] | several | - | - | -
Benzaldehyde transport in via proton symport (periplasm) | Benzaldehyde [periplasm] + H+ [periplasm] -> Benzaldehyde [cytosol] + H+ [cytosol] | several | - | - | -
Benzoate transport in via proton symport (periplasm) | Benzoate [periplasm] + H+ [periplasm] -> Benzoate [cytosol] + H+ [cytosol] | several | - | - | -
Calcium transport via ABC system (periplasm) | ATP [cytosol] + Calcium [periplasm] + H2O [cytosol] -> ADP [cytosol] + Calcium [cytosol] + H+ [cytosol] + Phosphate [cytosol] | several | 3.6.3.8 | BDJHCADA_02429 | -
Cadmium (Cd+2) transport out via proton antiport (periplasm) | Cadmium [cytosol] + H+ [periplasm] + Potassium [periplasm] -> Cadmium [periplasm] + H+ [cytosol] + Potassium [cytosol] | several | - | BDJHCADA_00058 or (BDJHCADA_00058 and BDJHCADA_04389) or (BDJHCADA_01140 and BDJHCADA_03773) or (BDJHCADA_01140 and BDJHCADA_03773 and BDJHCADA_04389) | -
Cellobiose transport via PEPPyr PTS | Cellobiose [extracellular space] + Phosphoenolpyruvate [cytosol] -> 6-Phospho-beta-D-glucosyl-(1,4)-D-glucose [cytosol] + Pyruvate [cytosol] | several | - | BDJHCADA_02370 or (BDJHCADA_02370 and BDJHCADA_05846) or (BDJHCADA_00230 and BDJHCADA_00231 and BDJHCADA_02370) or (BDJHCADA_00230 and BDJHCADA_02370 and BDJHCADA_05846) or (BDJHCADA_00232 and BDJHCADA_03778 and BDJHCADA_03779) or (BDJHCADA_00230 and BDJHCADA_00232 and BDJHCADA_03778 and BDJHCADA_03779 and BDJHCADA_03828) or (BDJHCADA_00231 and BDJHCADA_03778 and BDJHCADA_03779 and BDJHCADA_03826 and BDJHCADA_03827) | -
L-Cysteinylglycine (Cys-Gly) transport via ABC system (periplasm) | ATP [cytosol] + Cys Gly [periplasm] + H2O [cytosol] -> ADP [cytosol] + Cys Gly [cytosol] + H+ [cytosol] + Phosphate [cytosol] | several | - | (BDJHCADA_01785 and BDJHCADA_01786 and BDJHCADA_01841) or (BDJHCADA_01785 and BDJHCADA_01786 and BDJHCADA_04027) or (BDJHCADA_01786 and BDJHCADA_01841 and BDJHCADA_05515) or (BDJHCADA_01839 and BDJHCADA_01840 and BDJHCADA_05515) or (BDJHCADA_01785 and BDJHCADA_01786 and BDJHCADA_01841 and BDJHCADA_04026) or (BDJHCADA_01786 and BDJHCADA_04026 and BDJHCADA_04027 and BDJHCADA_05515) or (BDJHCADA_01839 and BDJHCADA_01840 and BDJHCADA_05512 and BDJHCADA_05515) or (BDJHCADA_01839 and BDJHCADA_01840 and BDJHCADA_05515 and BDJHCADA_06353) | -
Chitobiose transport via PEP:Pyr PTS (periplasm) | N,N'-diacetylchitobiose [periplasm] + Phosphoenolpyruvate [cytosol] -> Diacetylchitobiose-6-phosphate [cytosol] + Pyruvate [cytosol] | several | - | BDJHCADA_02370 | -
Chloramphenicol transport via diffusion  periplasm to cytosol | Chloramphenicol [periplasm] -> Chloramphenicol [cytosol] | several | - | - | -
CO2 transporter via diffusion (periplasm) | CO2 [periplasm] <-> CO2 [cytosol] | several | - | none (spontaneous) | -
Cobalt transport out via proton antiporter (periplasm) | Co2+ [cytosol] + H+ [periplasm] + Potassium [periplasm] -> Co2+ [periplasm] + H+ [cytosol] + Potassium [cytosol] | several | - | BDJHCADA_00058 or (BDJHCADA_00058 and BDJHCADA_04389) or (BDJHCADA_01140 and BDJHCADA_03773) or (BDJHCADA_01140 and BDJHCADA_03773 and BDJHCADA_04389) | -
Copper transport via ABC system (periplasm) | ATP [cytosol] + Copper [periplasm] + H2O [cytosol] -> ADP [cytosol] + Copper [cytosol] + H+ [cytosol] + Phosphate [cytosol] | several | 3.6.3.4 | BDJHCADA_02137 | -
Cyanate transport via proton symport  periplasm | Hydrogen cyanide [periplasm] + H+ [periplasm] -> Hydrogen cyanide [cytosol] + H+ [cytosol] | several | - | BDJHCADA_01923 | -
D-alanine transport in via proton symport (periplasm) | D-Alanine [periplasm] + H+ [periplasm] -> D-Alanine [cytosol] + H+ [cytosol] | several | - | BDJHCADA_00893 | -
D-serine transport in via proton symport (periplasm) | H+ [periplasm] + D-Serine [periplasm] -> H+ [cytosol] + D-Serine [cytosol] | several | - | BDJHCADA_00893 | -
Ethanesulfonate transport via ABC system (periplasm) | ATP [cytosol] + Ethanesulfonate [periplasm] + H2O [cytosol] -> ADP [cytosol] + Ethanesulfonate [cytosol] + H+ [cytosol] + Phosphate [cytosol] | several | - | BDJHCADA_04006 or BDJHCADA_05037 or (BDJHCADA_04006 and BDJHCADA_04007) or (BDJHCADA_04006 and BDJHCADA_05036) or (BDJHCADA_04549 and BDJHCADA_05037) | -
Ethanol reversible transport via diffusion (periplasm) | Ethanol [periplasm] <-> Ethanol [cytosol] | several | - | none (spontaneous) | -
Fatty-acid--CoA ligase (isobutanoate transport via vectoral Co-A coupling) | ATP [cytosol] + CoA [cytosol] + H+ [periplasm] + Isobutyrate [periplasm] -> AMP [cytosol] + H+ [cytosol] + Isobutyryl-CoA [cytosol] + Diphosphate [cytosol] | several | - | - | -
Fatty-acid--CoA ligase (butanoate transport via vectoral Co-A coupling) | ATP [cytosol] + Butyrate (n-C4:0) [periplasm] + CoA [cytosol] + H+ [periplasm] -> AMP [cytosol] + Butanoyl-CoA [cytosol] + H+ [cytosol] + Diphosphate [cytosol] | several | - | - | -
Fatty-acid--CoA ligase (isovalerate transport via vectoral Co-A coupling) | 3-Methylbutanoic acid [periplasm] + ATP [cytosol] + CoA [cytosol] + H+ [periplasm] -> AMP [cytosol] + H+ [cytosol] + Isovaleryl-CoA [cytosol] + Diphosphate [cytosol] | several | - | - | -
Fatty-acid--CoA ligase (pentanoate / valerate transport via vectoral Co-A coupling) | ATP [cytosol] + CoA [cytosol] + H+ [periplasm] + Pentanoate [periplasm] -> AMP [cytosol] + H+ [cytosol] + Diphosphate [cytosol] + Pentanoyl-CoA [cytosol] | several | - | - | -
FAD transporter, periplasm | FAD [cytosol] -> FAD [periplasm] | several | - | BDJHCADA_04076 | -
Formaldehyde transport via diffusion (periplasm) | Formaldehyde [periplasm] <-> Formaldehyde [cytosol] | several | - | none (spontaneous) | -
Iron (III) transport via ABC system (GTP) (periplasm) | Iron (Fe3+) [periplasm] + GTP [cytosol] + H2O [cytosol] -> Iron (Fe3+) [cytosol] + GDP [cytosol] + H+ [cytosol] + Phosphate [cytosol] | several | - | BDJHCADA_00804 | -
Enterochelin transport2 via ABC system periplasm | ATP [cytosol] + Enterochelin [cytosol] + H2O [cytosol] -> ADP [cytosol] + Enterochelin [periplasm] + H+ [cytosol] + Phosphate [cytosol] | several | - | BDJHCADA_05265 | -
Enterochelin transport (secretion) | Enterochelin [cytosol] + H+ [periplasm] -> Enterochelin [periplasm] + H+ [cytosol] | several | - | BDJHCADA_01753 or BDJHCADA_01759 or BDJHCADA_06098 | -
FMN transporter, periplasm | FMN C17H19N4O9P [cytosol] -> FMN C17H19N4O9P [periplasm] | several | - | BDJHCADA_04076 | -
Formate transport via diffusion (cytoplasm to periplasm) | Formate [cytosol] -> Formate [periplasm] | several | - | - | -
Oxalate:Formate antiporter (periplasm) | Formate [cytosol] + Oxalate [periplasm] <-> Formate [periplasm] + Oxalate [cytosol] | several | - | BDJHCADA_05886 | -
Fructose transport via PEP:Pyr PTS (f6p generating) (periplasm) | D-Fructose [periplasm] + Phosphoenolpyruvate [cytosol] -> D-Fructose 6-phosphate [cytosol] + Pyruvate [cytosol] | several | - | BDJHCADA_02370 | -
D-fructose transport via PEP:Pyr PTS (periplasm) | D-Fructose [periplasm] + Phosphoenolpyruvate [cytosol] -> D-Fructose 1-phosphate [cytosol] + Pyruvate [cytosol] | several | - | BDJHCADA_02370 | -
Sn-glycerol-3-phosphocholine transport via ABC system (periplasm) | ATP [cytosol] + Sn-Glycero-3-phosphocholine [periplasm] + H2O [cytosol] -> ADP [cytosol] + Sn-Glycero-3-phosphocholine [cytosol] + H+ [cytosol] + Phosphate [cytosol] | several | - | BDJHCADA_03709 or (BDJHCADA_02474 and BDJHCADA_03709) | -
Sn-glycerol-3-phosphoethanolamine transport via ABC system (periplasm) | ATP [cytosol] + Sn-Glycero-3-phosphoethanolamine [periplasm] + H2O [cytosol] -> ADP [cytosol] + Sn-Glycero-3-phosphoethanolamine [cytosol] + H+ [cytosol] + Phosphate [cytosol] | several | - | BDJHCADA_03709 or (BDJHCADA_02474 and BDJHCADA_03709) | -
Sn-glycerol-3-phosphoglycerol transport via ABC system (periplasm) | ATP [cytosol] + Glycerophosphoglycerol [periplasm] + H2O [cytosol] -> ADP [cytosol] + Glycerophosphoglycerol [cytosol] + H+ [cytosol] + Phosphate [cytosol] | several | - | BDJHCADA_03709 or (BDJHCADA_02474 and BDJHCADA_03709) | -
Sn-glycerol-3-phosphoethanolamine transport via ABC system (periplasm) | ATP [cytosol] + Sn-Glycero-3-phospho-1-inositol [periplasm] + H2O [cytosol] -> ADP [cytosol] + Sn-Glycero-3-phospho-1-inositol [cytosol] + H+ [cytosol] + Phosphate [cytosol] | several | - | BDJHCADA_03709 or (BDJHCADA_02474 and BDJHCADA_03709) | -
Sn-glycerol-3-phosphoserine transport via ABC system (periplasm) | ATP [cytosol] + Glycerophosphoserine [periplasm] + H2O [cytosol] -> ADP [cytosol] + Glycerophosphoserine [cytosol] + H+ [cytosol] + Phosphate [cytosol] | several | - | BDJHCADA_03709 or (BDJHCADA_02474 and BDJHCADA_03709) | -
Galactitol transport via PEP:Pyr PTS (periplasm) | Galactitol [periplasm] + Phosphoenolpyruvate [cytosol] -> Galactitol 1-phosphate [cytosol] + Pyruvate [cytosol] | several | - | BDJHCADA_02370 | -
D-galacturonate transport via proton symport, reversible (periplasm) | D-Galacturonate [periplasm] + H+ [periplasm] -> D-Galacturonate [cytosol] + H+ [cytosol] | several | - | BDJHCADA_01314 | -
D-galactose transport via ABC system (periplasm) | ATP [cytosol] + D-Galactose [periplasm] + H2O [cytosol] -> ADP [cytosol] + D-Galactose [cytosol] + H+ [cytosol] + Phosphate [cytosol] | several | 3.6.3.17 | BDJHCADA_01861 or BDJHCADA_02432 or (BDJHCADA_01861 and BDJHCADA_01862) | -
D-glucosamine transport via PEP:Pyr PTS (periplasm) | D-Glucosamine [periplasm] + Phosphoenolpyruvate [cytosol] -> D-Glucosamine 6-phosphate [cytosol] + Pyruvate [cytosol] | several | - | BDJHCADA_02370 | -
D-glucuronate transport via proton symport, reversible (periplasm) | D-Glucuronate [periplasm] + H+ [periplasm] -> D-Glucuronate [cytosol] + H+ [cytosol] | several | - | BDJHCADA_01314 | -
D-glucose transport via ABC system (periplasm) | ATP [cytosol] + D-Glucose [periplasm] + H2O [cytosol] -> ADP [cytosol] + D-Glucose [cytosol] + H+ [cytosol] + Phosphate [cytosol] | several | 3.6.3.17 | BDJHCADA_01861 or (BDJHCADA_01861 and BDJHCADA_01862) or (BDJHCADA_02756 and BDJHCADA_03295) | -
D-glucose transport via PEP:Pyr PTS (periplasm) | D-Glucose [periplasm] + Phosphoenolpyruvate [cytosol] -> D-Glucose 6-phosphate [cytosol] + Pyruvate [cytosol] | several | - | BDJHCADA_02370 or BDJHCADA_02652 or (BDJHCADA_02370 and BDJHCADA_02652) | -
L-glutamine transport via ABC system (periplasm) | ATP [cytosol] + L-Glutamine [periplasm] + H2O [cytosol] -> ADP [cytosol] + L-Glutamine [cytosol] + H+ [cytosol] + Phosphate [cytosol] | several | 3.6.3.21 | BDJHCADA_05912 or (BDJHCADA_00366 and BDJHCADA_05912) | -
Sn-Glycerol 3-phosphate transport via ABC system (periplasm) | ATP [cytosol] + Glycerol 3-phosphate [periplasm] + H2O [cytosol] -> ADP [cytosol] + Glycerol 3-phosphate [cytosol] + H+ [cytosol] + Phosphate [cytosol] | several | 3.6.3.20 | BDJHCADA_03709 or (BDJHCADA_02474 and BDJHCADA_03709) | -
Glycine transport in via proton symport (periplasm) | Glycine [periplasm] + H+ [periplasm] -> Glycine [cytosol] + H+ [cytosol] | several | - | BDJHCADA_00893 | -
Guanine transport in via proton symport (periplasm) | Guanine [periplasm] + H+ [periplasm] -> Guanine [cytosol] + H+ [cytosol] | several | - | BDJHCADA_05083 | -
Guanine transport via diffusion (periplasm) | Guanine [periplasm] <-> Guanine [cytosol] | several | - | BDJHCADA_00373 | -
H2O transport via diffusion (periplasm) | H2O [periplasm] <-> H2O [cytosol] | several | - | none (spontaneous) | -
L-histidine reversible transport via proton symport (periplasm) | H+ [periplasm] + L-Histidine [periplasm] -> H+ [cytosol] + L-Histidine [cytosol] | several | - | BDJHCADA_00357 | -
Hypoxanthine transport in via proton symport (periplasm) | H+ [periplasm] + Hypoxanthine [periplasm] -> H+ [cytosol] + Hypoxanthine [cytosol] | several | - | BDJHCADA_05083 | -
Hypoxanthine transport (periplasm) | Hypoxanthine [periplasm] <-> Hypoxanthine [cytosol] | several | - | - | -
Inosine transport out via proton antiport (perisplasm) | H+ [periplasm] + Inosine [cytosol] -> H+ [cytosol] + Inosine [periplasm] | several | - | BDJHCADA_03404 | -
Isethionate transport via ABC system (periplasm) | ATP [cytosol] + H2O [cytosol] + Isethionic acid [periplasm] -> ADP [cytosol] + H+ [cytosol] + Isethionic acid [cytosol] + Phosphate [cytosol] | several | - | BDJHCADA_04006 or BDJHCADA_05037 or (BDJHCADA_00714 and BDJHCADA_05340) or (BDJHCADA_04006 and BDJHCADA_04007) or (BDJHCADA_04006 and BDJHCADA_05036) or (BDJHCADA_04006 and BDJHCADA_05339) or (BDJHCADA_04549 and BDJHCADA_05037) | -
Lactose transport via proton aniport (periplasm) | H+ [periplasm] + Lactose [cytosol] -> H+ [cytosol] + Lactose [periplasm] | several | - | BDJHCADA_02249 or BDJHCADA_02670 or BDJHCADA_05326 | -
L-cysteate transport via ABC system (periplasm) | L-Cysteate [periplasm] + ATP [cytosol] + H2O [cytosol] -> L-Cysteate [cytosol] + ADP [cytosol] + H+ [cytosol] + Phosphate [cytosol] | several | - | BDJHCADA_04006 and BDJHCADA_05036 | -
Maltohexaose transport via ABC system (periplasm) | ATP [cytosol] + H2O [cytosol] + Maltohexaose [periplasm] -> ADP [cytosol] + H+ [cytosol] + Maltohexaose [cytosol] + Phosphate [cytosol] | several | - | BDJHCADA_05539 | -
Maltose transport via ABC system (periplasm) | ATP [cytosol] + H2O [cytosol] + Maltose [periplasm] -> ADP [cytosol] + H+ [cytosol] + Maltose [cytosol] + Phosphate [cytosol] | several | 3.6.3.19 | BDJHCADA_05539 | -
Maltose transport via PEP:Pyr PTS (periplasm) | Maltose [periplasm] + Phosphoenolpyruvate [cytosol] -> Maltose 6'-phosphate [cytosol] + Pyruvate [cytosol] | several | - | BDJHCADA_02652 or (BDJHCADA_02370 and BDJHCADA_02652) | -
2-O-alpha-mannosyl-D-glycerate transport via PEP:Pyr PTS (periplasm) | 2(alpha-D-Mannosyl)-D-glycerate [periplasm] + Phosphoenolpyruvate [cytosol] -> 2(alpha-D-Mannosyl-6-phosphate)-D-glycerate [cytosol] + Pyruvate [cytosol] | several | - | BDJHCADA_02370 | -
D-mannose transport via PEP:Pyr PTS (periplasm) | D-Mannose [periplasm] + Phosphoenolpyruvate [cytosol] -> D-Mannose 6-phosphate [cytosol] + Pyruvate [cytosol] | several | - | BDJHCADA_02370 | -
Methanol reversible transport via diffusion (periplasm) | Methanol [periplasm] <-> Methanol [cytosol] | several | - | none (spontaneous) | -
D-methionine transport via ABC system (periplasm) | ATP [cytosol] + H2O [cytosol] + D-Methionine [periplasm] -> ADP [cytosol] + H+ [cytosol] + D-Methionine [cytosol] + Phosphate [cytosol] | several | - | BDJHCADA_04783 or BDJHCADA_04851 or (BDJHCADA_03399 and BDJHCADA_04852) or (BDJHCADA_04851 and BDJHCADA_04853) or (BDJHCADA_04783 and BDJHCADA_04784 and BDJHCADA_04785) | -
Magnesium transport in via proton symport (periplasm) | H+ [periplasm] + Magnesium [periplasm] -> H+ [cytosol] + Magnesium [cytosol] | several | - | BDJHCADA_03730 | -
Manganese transport in via permease (no H+) | Manganese [cytosol] -> Manganese [periplasm] | several | - | - | -
Mannitol transport via PEP:Pyr PTS (periplasm) | D-Mannitol [periplasm] + Phosphoenolpyruvate [cytosol] -> D-Mannitol 1-phosphate [cytosol] + Pyruvate [cytosol] | several | - | BDJHCADA_02370 | -
Methanesulfonate transport via ABC system (periplasm) | ATP [cytosol] + H2O [cytosol] + Methanesulfonate [periplasm] -> ADP [cytosol] + H+ [cytosol] + Methanesulfonate [cytosol] + Phosphate [cytosol] | several | - | BDJHCADA_04006 or BDJHCADA_05037 or (BDJHCADA_04006 and BDJHCADA_04007) or (BDJHCADA_04006 and BDJHCADA_05036) or (BDJHCADA_04549 and BDJHCADA_05037) | -
Nitrogen exchange, diffusion (periplasm) | Nitrogen [periplasm] <-> Nitrogen [cytosol] | several | - | - | -
Ammonia transport out via proton antiport | H+ [periplasm] + Ammonium [cytosol] -> H+ [cytosol] + Ammonium [periplasm] | several | - | BDJHCADA_04505 | -
Nickel transport out via antiport (periplasm) | H+ [periplasm] + Potassium [periplasm] + Nickel [cytosol] -> H+ [cytosol] + Potassium [cytosol] + Nickel [periplasm] | several | - | BDJHCADA_00058 or (BDJHCADA_00058 and BDJHCADA_04389) or (BDJHCADA_01140 and BDJHCADA_03773) or (BDJHCADA_01140 and BDJHCADA_03773 and BDJHCADA_04389) | -